beta-Lactam resistance - Porphyromonas gingivalis W83
KEGG pathway pgi01501
Organism: Porphyromonas gingivalis W83 (Prokaryotes > Bacteria > Bacteroidota > Porphyromonas)
The steps and any description are KEGG's general ones. This genome's genes are matched to them by orthology.
Class: Human Diseases > Drug resistance: antimicrobial

## Interactions and regulation (reference wiring, genes placed by orthology)
- PG_0011 [nagZ] indirectly inhibits PG_2186 [blaI].
- beta-Lactam antibiotics inhibits PG_0794 [mrcA], PG_1393 [mrdA], PG_0575 [ftsI] and the complex of PG_0540 [acrB] + PG_0539 [acrA] + PG_0094 [tolC] group (PG_0094 [tolC], PG_0285 [tolC], PG_0538 [tolC], PG_0679 [tolC], PG_1667 [tolC]).
- beta-Lactam antibiotics activates PG_2185 [blaR1].
- PG_2185 [blaR1] inhibits PG_2186 [blaI].

## Genes
- PG_0011: glycosyl hydrolase, family 3 [K01207; EC 3.2.1.52]
- PG_2185: transporter, putative [K02172]
- PG_2186: transcriptional regulator, putative [K02171]
- PG_0539: efflux transporter, MFP component, RND family [K03585]
- PG_0540: AcrB/AcrD/AcrF family protein [K18138]
- PG_0094: outer membrane efflux protein, putative [K12340]
- PG_0285: hypothetical protein [K12340]
- PG_0538: outer membrane efflux protein [K12340]
- PG_0679: outer membrane efflux protein [K12340]
- PG_1667: outer membrane efflux protein [K12340]
- PG_0794: penicillin-binding protein 1A, putative [K05366; EC 2.4.99.28, 3.4.16.4]
- PG_1393: penicillin-binding protein 2, putative [K05515; EC 3.4.16.4]
- PG_0575: penicillin-binding protein 2, putative [K03587; EC 3.4.16.4]
